One subsystem of A_odontolyticus (behzadk/ParaGEM), a genome-scale metabolic model of an organism or community that the file does not name: 38 reactions and 21 genes.
The model file names no subsystems; reactions are grouped by the subsystem or pathway that their identifiers have in BiGG, VMH, KEGG or MetaCyc, so a group may be only a fragment of its pathway.

1. 4 aminobutyrate reversible transport in via proton symport
   4-Aminobutanoate [extracellular space] + H+ [extracellular space] ⇌ 4-Aminobutanoate [cytosol] + H+ [cytosol]
   Genes: EDN80460_1

2. Acetaldehyde reversible transport
   Acetaldehyde [extracellular space] ⇌ Acetaldehyde [cytosol]
   Genes: none (spontaneous)

3. N-acetylneuraminate proton symport
   N-Acetylneuraminate [extracellular space] + H+ [extracellular space] → N-Acetylneuraminate [cytosol] + H+ [cytosol]
   Genes: EDN79883_1

4. L alanine reversible transport via proton symport
   L-Alanine [extracellular space] + H+ [extracellular space] ⇌ L-Alanine [cytosol] + H+ [cytosol]
   Genes: EDN80226_1 or EDN80760_1

5. CAATPS
   ATP [cytosol] + 2 Calcium [cytosol] + H2O [cytosol] → ADP [cytosol] + Phosphate [cytosol] + 2 Calcium [extracellular space] + H+ [extracellular space]
   Genes: EDN80899_1

6. Choline transport via proton symport
   Choline [extracellular space] + H+ [extracellular space] ⇌ Choline [cytosol] + H+ [cytosol]

7. CO2 transporter via diffusion
   CO2 [extracellular space] ⇌ CO2 [cytosol]
   Genes: none (spontaneous)

8. Cytidine transport in via sodium symport
   Cytidine [extracellular space] + Sodium [extracellular space] → Cytidine [cytosol] + Sodium [cytosol]

9. Deoxyadenosine transport in via proton symport
   Deoxyadenosine [extracellular space] + H+ [extracellular space] → Deoxyadenosine [cytosol] + H+ [cytosol]
   Genes: EDN81415_1

10. D lactate transport via proton symport
   H+ [extracellular space] + D-Lactate [extracellular space] ⇌ H+ [cytosol] + D-Lactate [cytosol]
   Genes: EDN81485_1

11. Deoxyribose transport via ABC system
   ATP [cytosol] + H2O [cytosol] + Deoxyribose [extracellular space] → ADP [cytosol] + H+ [cytosol] + Phosphate [cytosol] + Deoxyribose [cytosol]

12. L-fucose transport via proton symport
   L-Fucose [extracellular space] + H+ [extracellular space] ⇌ L-Fucose [cytosol] + H+ [cytosol]

13. Glyceraldehyde facilitated diffusion
   D-Glyceraldehyde [extracellular space] ⇌ D-Glyceraldehyde [cytosol]
   Genes: EDN79956_1

14. Glycolate transport via proton symport, reversible
   Glycolate [extracellular space] + H+ [extracellular space] ⇌ Glycolate [cytosol] + H+ [cytosol]
   Genes: EDN81485_1

15. Glycerol transport via channel
   Glycerol [cytosol] ⇌ Glycerol [extracellular space]
   Genes: EDN79956_1

16. Glycine reversible transport via proton symport
   Glycine [extracellular space] + H+ [extracellular space] ⇌ Glycine [cytosol] + H+ [cytosol]
   Genes: EDN80226_1

17. Guanosine transport in via proton symport
   Guanosine [extracellular space] + H+ [extracellular space] → Guanosine [cytosol] + H+ [cytosol]
   Genes: EDN81415_1

18. Guanine reversible transport via proton symport
   Guanine [extracellular space] + H+ [extracellular space] → Guanine [cytosol] + H+ [cytosol]
   Genes: EDN79948_1

19. H2O transport via diffusion
   H2O [extracellular space] ⇌ H2O [cytosol]
   Genes: none (spontaneous)

20. H2St
   Hydrogen sulfide [extracellular space] ⇌ Hydrogen sulfide [cytosol]
   Genes: none (spontaneous)

21. Hypoxanthine reversible transport via proton symport
   H+ [extracellular space] + Hypoxanthine [extracellular space] → H+ [cytosol] + Hypoxanthine [cytosol]
   Genes: EDN79948_1

22. Potassium reversible transport  via proton symport
   H+ [extracellular space] + Potassium [extracellular space] → H+ [cytosol] + Potassium [cytosol]
   Genes: EDN80640_1

23. L lactate reversible transport via proton symport
   H+ [extracellular space] + L-Lactate [extracellular space] ⇌ H+ [cytosol] + L-Lactate [cytosol]
   Genes: EDN81485_1

24. L lysine reversible transport via proton symport
   H+ [extracellular space] + L-Lysine [extracellular space] → H+ [cytosol] + L-Lysine [cytosol]
   Genes: EDN79625_1

25. Maltotetraose transport via ABC system, EC 3.6.3
   ATP [cytosol] + H2O [cytosol] + Maltotetraose [extracellular space] → ADP [cytosol] + H+ [cytosol] + Maltotetraose [cytosol] + Phosphate [cytosol]
   Genes: EDN79744_1 and EDN81470_1 and EDN81472_1

26. Mannose-6-phosphate transport via phosphate antiport
   2 Phosphate [cytosol] + D-Mannose 6-phosphate [extracellular space] → D-Mannose 6-phosphate [cytosol] + 2 Phosphate [extracellular space]
   Genes: EDN80828_1

27. Melibiose transport in via symport
   H+ [extracellular space] + Melibiose [extracellular space] → H+ [cytosol] + Melibiose [cytosol]
   Genes: EDN81381_1

28. Sodium proton antiporter  HNA is 11
   Sodium [cytosol] + H+ [extracellular space] → H+ [cytosol] + Sodium [extracellular space]
   Genes: EDN81280_1 or EDN81661_1

29. Sodium proton antiporter (H:NA is 1.5)
   2 Sodium [cytosol] + 3 H+ [extracellular space] → 3 H+ [cytosol] + 2 Sodium [extracellular space]
   Genes: EDN81365_1

30. Nicotinamide acid uptake
   Nicotinamide [extracellular space] → Nicotinamide [cytosol]

31. Ammonia reversible transport
   Ammonium [extracellular space] ⇌ Ammonium [cytosol]
   Genes: none (spontaneous)

32. O2 transport  diffusion
   O2 [extracellular space] ⇌ O2 [cytosol]
   Genes: none (spontaneous)

33. Phosphate reversible transport via symport
   H+ [extracellular space] + Phosphate [extracellular space] ⇌ H+ [cytosol] + Phosphate [cytosol]
   Genes: EDN80054_1 or EDN80357_1

34. Putrescine/ornithine antiporter
   Ornithine [cytosol] + Putrescine [extracellular space] ⇌ Putrescine [cytosol] + Ornithine [extracellular space]

35. Thiamine transport in via proton symport
   H+ [extracellular space] + Thiamin [extracellular space] → H+ [cytosol] + Thiamin [cytosol]

36. Urea transport via facilitate diffusion
   Urea [extracellular space] ⇌ Urea [cytosol]
   Genes: EDN79956_1

37. Xanthosine transport in via proton symport
   H+ [extracellular space] + Xanthosine [extracellular space] ⇌ H+ [cytosol] + Xanthosine [cytosol]
   Genes: EDN81415_1

38. SO4t4 2
   2 Sodium [extracellular space] + Sulfate [extracellular space] → 2 Sodium [cytosol] + Sulfate [cytosol]

Subsystem: Transport, extracellular